1018_or_mb1_mdr_rdr_dp_mb2_lib_bz_fix (JorgeAEP/JorgeEspejel_MasterThesis): Transport, ABC system
Organism: an organism or community that the file does not name
30 reactions and 40 genes.
The model file names no subsystems; reactions are grouped by the subsystem or pathway that their identifiers have in BiGG, VMH, KEGG or MetaCyc, so a group may be only a fragment of its pathway.

reaction | equation | compartment | EC | gene rule | PMID
GABA transport via ABC system  periplasm | 4-Aminobutanoate [periplasm] + ATP [cytosol] + H2O [cytosol] => 4-Aminobutanoate [cytosol] + ADP [cytosol] + H+ [cytosol] + Phosphate [cytosol] | several | - | ALHEKM_06946 and ALHEKM_07050 and ALHEKM_07051 | -
L Alaninylglutamate  LalaLglu  transport via ABC system  periplasm | L-alanine-L-glutamate [periplasm] + ATP [cytosol] + H2O [cytosol] => L-alanine-L-glutamate [cytosol] + ADP [cytosol] + H+ [cytosol] + Phosphate [cytosol] | several | - | (ALHEKM_05229 and ALHEKM_05230 and ALHEKM_06619 and ALHEKM_07159) or (ALHEKM_05229 and ALHEKM_05230 and ALHEKM_05552 and ALHEKM_06619 and ALHEKM_07159) | -
L Alaninylhistidine  Ala His  transport via ABC system  periplasm | L alaninylhistidine [periplasm] + ATP [cytosol] + H2O [cytosol] => ADP [cytosol] + L alaninylhistidine [cytosol] + H+ [cytosol] + Phosphate [cytosol] | several | - | (ALHEKM_05229 and ALHEKM_05230 and ALHEKM_06619 and ALHEKM_07159) or (ALHEKM_05229 and ALHEKM_05230 and ALHEKM_05552 and ALHEKM_06619 and ALHEKM_07159) | -
L Alaninylleucine  Ala Leu  transport via ABC system  periplasm | L alaninylleucine [periplasm] + ATP [cytosol] + H2O [cytosol] => ADP [cytosol] + L alaninylleucine [cytosol] + H+ [cytosol] + Phosphate [cytosol] | several | - | (ALHEKM_05229 and ALHEKM_05230 and ALHEKM_06619 and ALHEKM_07159) or (ALHEKM_05229 and ALHEKM_05230 and ALHEKM_05552 and ALHEKM_06619 and ALHEKM_07159) | -
L Alaninylthreonine  Ala thr  transport via ABC system  periplasm | L alaninylthreonine [periplasm] + ATP [cytosol] + H2O [cytosol] => ADP [cytosol] + L alaninylthreonine [cytosol] + H+ [cytosol] + Phosphate [cytosol] | several | - | (ALHEKM_05229 and ALHEKM_05230 and ALHEKM_06619 and ALHEKM_07159) or (ALHEKM_05229 and ALHEKM_05230 and ALHEKM_05552 and ALHEKM_06619 and ALHEKM_07159) | -
L Alaninyltryptophan  Ala Trp  transport via ABC system  periplasm | L alaninyltryptophan [periplasm] + ATP [cytosol] + H2O [cytosol] => ADP [cytosol] + L alaninyltryptophan [cytosol] + H+ [cytosol] + Phosphate [cytosol] | several | - | (ALHEKM_05229 and ALHEKM_05230 and ALHEKM_06619 and ALHEKM_07159) or (ALHEKM_05229 and ALHEKM_05230 and ALHEKM_05552 and ALHEKM_06619 and ALHEKM_07159) | -
Beta alanyl L alanine transport via ABC system  periplasm | ATP [cytosol] + Beta alanylL alanine [periplasm] + H2O [cytosol] => ADP [cytosol] + Beta alanylL alanine [cytosol] + H+ [cytosol] + Phosphate [cytosol] | several | - | (ALHEKM_05229 and ALHEKM_05230 and ALHEKM_06619 and ALHEKM_07159) or (ALHEKM_05229 and ALHEKM_05230 and ALHEKM_05552 and ALHEKM_06619 and ALHEKM_07159) | -
Beta alanyl beta alanine transport via ABC system  periplasm | ATP [cytosol] + Beta alanyl beta alanine [periplasm] + H2O [cytosol] => ADP [cytosol] + Beta alanyl beta alanine [cytosol] + H+ [cytosol] + Phosphate [cytosol] | several | - | (ALHEKM_05229 and ALHEKM_05230 and ALHEKM_06619 and ALHEKM_07159) or (ALHEKM_05229 and ALHEKM_05230 and ALHEKM_05552 and ALHEKM_06619 and ALHEKM_07159) | -
Beta alanyl L glycine transport via ABC system  periplasm | ATP [cytosol] + Beta alanylL glycine [periplasm] + H2O [cytosol] => ADP [cytosol] + Beta alanylL glycine [cytosol] + H+ [cytosol] + Phosphate [cytosol] | several | - | (ALHEKM_05229 and ALHEKM_05230 and ALHEKM_06619 and ALHEKM_07159) or (ALHEKM_05229 and ALHEKM_05230 and ALHEKM_05552 and ALHEKM_06619 and ALHEKM_07159) | -
Beta alanyl L leucine transport via ABC system  periplasm | ATP [cytosol] + Beta alanylL leucine [periplasm] + H2O [cytosol] => ADP [cytosol] + Beta alanylL leucine [cytosol] + H+ [cytosol] + Phosphate [cytosol] | several | - | (ALHEKM_05229 and ALHEKM_05230 and ALHEKM_06619 and ALHEKM_07159) or (ALHEKM_05229 and ALHEKM_05230 and ALHEKM_05552 and ALHEKM_06619 and ALHEKM_07159) | -
Beta alanyl L alanine transport via ABC system  periplasm | ATP [cytosol] + Beta Alaninamide [periplasm] + H2O [cytosol] => ADP [cytosol] + Beta Alaninamide [cytosol] + H+ [cytosol] + Phosphate [cytosol] | several | - | (ALHEKM_05229 and ALHEKM_05230 and ALHEKM_06619 and ALHEKM_07159) or (ALHEKM_05229 and ALHEKM_05230 and ALHEKM_05552 and ALHEKM_06619 and ALHEKM_07159) | -
Carnosine transport via ABC system  periplasm | ATP [cytosol] + L-Carnosine [periplasm] + H2O [cytosol] => ADP [cytosol] + L-Carnosine [cytosol] + H+ [cytosol] + Phosphate [cytosol] | several | - | (ALHEKM_05229 and ALHEKM_05230 and ALHEKM_06619 and ALHEKM_07159) or (ALHEKM_05229 and ALHEKM_05230 and ALHEKM_05552 and ALHEKM_06619 and ALHEKM_07159) | -
Choline sulfate ABC transporter | ATP [cytosol] + Choline sulfate [periplasm] + H2O [cytosol] => ADP [cytosol] + Choline sulfate [cytosol] + H+ [cytosol] + Phosphate [cytosol] | several | - | ALHEKM_02920 or ALHEKM_04279 | -
D lysine transport via ABC system  periplasm | ATP [cytosol] + H2O [cytosol] + D-Lysine [periplasm] => ADP [cytosol] + H+ [cytosol] + D-Lysine [cytosol] + Phosphate [cytosol] | several | - | ALHEKM_04863 or (ALHEKM_07108 and ALHEKM_07109 and ALHEKM_07320) or (ALHEKM_02578 and ALHEKM_07107 and ALHEKM_07108 and ALHEKM_07109) | -
Dimethyl sulfone transport via ABC system  periplasm | ATP [cytosol] + Dimethyl sulfone [periplasm] + H2O [cytosol] => ADP [cytosol] + Dimethyl sulfone [cytosol] + H+ [cytosol] + Phosphate [cytosol] | several | - | (ALHEKM_01249 and ALHEKM_03727 and ALHEKM_03733) or (ALHEKM_02290 and ALHEKM_02291 and ALHEKM_02292) | -
D valine transport via ABC system  periplasm | ATP [cytosol] + H2O [cytosol] + D Valine [periplasm] => ADP [cytosol] + H+ [cytosol] + Phosphate [cytosol] + D Valine [cytosol] | several | - | ALHEKM_02015 and ALHEKM_02016 and ALHEKM_03486 and ALHEKM_05312 and ALHEKM_05864 | -
L Glycinylglutamine  Gly Gln  transport via ABC system  periplasm | ATP [cytosol] + L glycinylglutamine [periplasm] + H2O [cytosol] => ADP [cytosol] + L glycinylglutamine [cytosol] + H+ [cytosol] + Phosphate [cytosol] | several | - | (ALHEKM_05229 and ALHEKM_05230 and ALHEKM_06619 and ALHEKM_07159) or (ALHEKM_05229 and ALHEKM_05230 and ALHEKM_05552 and ALHEKM_06619 and ALHEKM_07159) | -
L Glycinylglutamate  Gly Glu  transport via ABC system  periplasm | ATP [cytosol] + L glycinylglutamate [periplasm] + H2O [cytosol] => ADP [cytosol] + L glycinylglutamate [cytosol] + H+ [cytosol] + Phosphate [cytosol] | several | - | (ALHEKM_05229 and ALHEKM_05230 and ALHEKM_06619 and ALHEKM_07159) or (ALHEKM_05229 and ALHEKM_05230 and ALHEKM_05552 and ALHEKM_06619 and ALHEKM_07159) | -
L Glycinilglycine  Gly Gly  transport via ABC system  periplasm | ATP [cytosol] + Glycylglycine [periplasm] + H2O [cytosol] => ADP [cytosol] + Glycylglycine [cytosol] + H+ [cytosol] + Phosphate [cytosol] | several | - | (ALHEKM_05229 and ALHEKM_05230 and ALHEKM_06619 and ALHEKM_07159) or (ALHEKM_05229 and ALHEKM_05230 and ALHEKM_05552 and ALHEKM_06619 and ALHEKM_07159) | -
L Glycinylmethionine  Gly Met  transport via ABC system  periplasm | ATP [cytosol] + L Glycinylmethionine [periplasm] + H2O [cytosol] => ADP [cytosol] + L Glycinylmethionine [cytosol] + H+ [cytosol] + Phosphate [cytosol] | several | - | (ALHEKM_05229 and ALHEKM_05230 and ALHEKM_06619 and ALHEKM_07159) or (ALHEKM_05229 and ALHEKM_05230 and ALHEKM_05552 and ALHEKM_06619 and ALHEKM_07159) | -
L Glycinilphenylalanin  Gly Phe  transport via ABC system  periplasm | ATP [cytosol] + Glycylphenylalanine [periplasm] + H2O [cytosol] => ADP [cytosol] + Glycylphenylalanine [cytosol] + H+ [cytosol] + Phosphate [cytosol] | several | - | (ALHEKM_05229 and ALHEKM_05230 and ALHEKM_06619 and ALHEKM_07159) or (ALHEKM_05229 and ALHEKM_05230 and ALHEKM_05552 and ALHEKM_06619 and ALHEKM_07159) | -
L Glycinylserine  Gly Ser  transport via ABC system  periplasm | ATP [cytosol] + L glycinylserine [periplasm] + H2O [cytosol] => ADP [cytosol] + L glycinylserine [cytosol] + H+ [cytosol] + Phosphate [cytosol] | several | - | (ALHEKM_05229 and ALHEKM_05230 and ALHEKM_06619 and ALHEKM_07159) or (ALHEKM_05229 and ALHEKM_05230 and ALHEKM_05552 and ALHEKM_06619 and ALHEKM_07159) | -
L Histidinylglycine  His Gly  transport via ABC system  periplasm | ATP [cytosol] + H2O [cytosol] + L histidinylglycine [periplasm] => ADP [cytosol] + H+ [cytosol] + L histidinylglycine [cytosol] + Phosphate [cytosol] | several | - | (ALHEKM_05229 and ALHEKM_05230 and ALHEKM_06619 and ALHEKM_07159) or (ALHEKM_05229 and ALHEKM_05230 and ALHEKM_05552 and ALHEKM_06619 and ALHEKM_07159) | -
L Histidinylhistidine  His His  transport via ABC system  periplasm | ATP [cytosol] + H2O [cytosol] + L histidinylhistidine [periplasm] => ADP [cytosol] + H+ [cytosol] + L histidinylhistidine [cytosol] + Phosphate [cytosol] | several | - | (ALHEKM_05229 and ALHEKM_05230 and ALHEKM_06619 and ALHEKM_07159) or (ALHEKM_05229 and ALHEKM_05230 and ALHEKM_05552 and ALHEKM_06619 and ALHEKM_07159) | -
L leucylleucine  leuleu  transport via ABC system  periplasm | ATP [cytosol] + H2O [cytosol] + Leucylleucine [periplasm] => ADP [cytosol] + H+ [cytosol] + Leucylleucine [cytosol] + Phosphate [cytosol] | several | - | (ALHEKM_05229 and ALHEKM_05230 and ALHEKM_06619 and ALHEKM_07159) or (ALHEKM_05229 and ALHEKM_05230 and ALHEKM_05552 and ALHEKM_06619 and ALHEKM_07159) | -
Phenylacetaldehyde transport via ABC system  periplasm | ATP [cytosol] + H2O [cytosol] + Phenylacetaldehyde [periplasm] => ADP [cytosol] + H+ [cytosol] + Phenylacetaldehyde [cytosol] + Phosphate [cytosol] | several | - | ALHEKM_01383 | -
Phenyl ethylamine transport via ABC system  periplasm | ATP [cytosol] + H2O [cytosol] + Phenethylamine [periplasm] => ADP [cytosol] + H+ [cytosol] + Phenethylamine [cytosol] + Phosphate [cytosol] | several | - | ALHEKM_01383 | -
Siroheme transport via ABC system  periplasm to cytosol | ATP [cytosol] + H2O [cytosol] + Siroheme [periplasm] => ADP [cytosol] + H+ [cytosol] + Phosphate [cytosol] + Siroheme [cytosol] | several | - | ALHEKM_03305 and ALHEKM_03306 and ALHEKM_07224 | -
Urea transport via ABC system (periplasm) | ATP [cytosol] + H2O [cytosol] + Urea [periplasm] => ADP [cytosol] + H+ [cytosol] + Phosphate [cytosol] + Urea [cytosol] | several | - | (ALHEKM_03553 and ALHEKM_03555 and ALHEKM_03556 and ALHEKM_03557) or (ALHEKM_04814 and ALHEKM_04815 and ALHEKM_04816 and ALHEKM_04817 and ALHEKM_04818) | -
Pentanesulfonate transport via ABC system  periplasm | ATP [cytosol] + H2O [cytosol] + Pentanesulfonate [periplasm] => ADP [cytosol] + H+ [cytosol] + Pentanesulfonate [cytosol] + Phosphate [cytosol] | several | - | (ALHEKM_01249 and ALHEKM_03727 and ALHEKM_03733) or (ALHEKM_02290 and ALHEKM_02291 and ALHEKM_02292) | -